# Sulfur cycle - Alteromonas stellipolaris LMG 21861
KEGG pathway asq01320
Organism: Alteromonas stellipolaris LMG 21861 (Prokaryotes > Bacteria > other Gammaproteobacteria > Alteromonas)
The steps and any description are KEGG's general ones. This genome's genes are matched to them by orthology.
Class: Pathway map

[Assimilatory sulfate reduction, sulfate => H2S (module M00176, complete in this genome)]
1. Sulfate => Adenylyl sulfate. ATP + Sulfate <=> Diphosphate + Adenylyl sulfate (R00529, EC 2.7.7.4). Catalysed by sulfate adenylyltransferase subunit 1: AVL57_10130; sulfate adenylyltransferase subunit 2: AVL57_10115.
2. Adenylyl sulfate => 3'-Phosphoadenylyl sulfate. ATP + Adenylyl sulfate <=> ADP + 3'-Phosphoadenylyl sulfate (R00509, EC 2.7.1.25). Catalysed by adenylylsulfate kinase: AVL57_10120.
3. 3'-Phosphoadenylyl sulfate => Sulfite. Thioredoxin + 3'-Phosphoadenylyl sulfate <=> Thioredoxin disulfide + Sulfite + Adenosine 3',5'-bisphosphate (R02021, EC 1.8.4.8). Catalysed by phosphoadenosine phosphosulfate reductase: AVL57_17895.
4. Sulfite => Hydrogen sulfide. Hydrogen sulfide + 3 NADP+ + 3 H2O <=> Sulfite + 3 NADPH + 3 H+ (R00858, EC 1.8.1.2). Catalysed by sulfite reductase (NADPH) flavoprotein alpha-component: AVL57_17905, AVL57_19110; sulfite reductase (NADPH) hemoprotein beta-component: AVL57_17900.

[Further reactions]
Hydrogen sulfide => L-Cysteine. O-Acetyl-L-serine + Hydrogen sulfide <=> L-Cysteine + Acetate (R00897, EC 2.5.1.47). Catalysed by cysteine synthase: AVL57_07120, AVL57_18750.

[Modules complete in this genome]
Cysteine biosynthesis, serine => cysteine (M00021)
Assimilatory sulfate reduction, sulfate => H2S (M00176)
